AGORA2 Lactobacillus crispatus ST1: Pentose phosphate pathway
Organism: Lactobacillus crispatus ST1
17 reactions and 31 genes.
Reactions are grouped by the subsystem they have in other AGORA2 strains.

reaction | equation | compartment | EC | gene rule | PMID
Deoxyribokinase | ATP + 2-deoxy-D-ribose -> 2-deoxy-D-ribose 5-phosphate(2-) + ADP + proton | cytoplasm | 2.7.1.15 | WP_013086000.1 or LCRIS_RS03135 | -
2-dehydro-3-deoxy-D-gluconate-6-phosphate | 2-Dehydro-3-deoxy-D-gluconate 6-phosphate <-> Glyceraldehyde 3-phosphate + Pyruvate | cytoplasm | 4.1.2.14 | 748671.3.1527_1.peg | -
D-xylulose-5-phosphate:thiamin diphosphate glycolaldehydetransferase | proton + Thiamine diphosphate + D-xylulose 5-phosphate(2-) <-> alpha,beta-Dihydroxyethyl-ThDP + Glyceraldehyde 3-phosphate | cytoplasm | - | WP_013085840.1 | -
beta-D-Glucose-6-phosphateNADP+ 1-oxoreductase | beta-D-glucose 6-phosphate + Nicotinamide adenine dinucleotide phosphate <-> 6-phospho-D-glucono-1,5-lactone + proton + Nicotinamide adenine dinucleotide phosphate - reduced | cytoplasm | 1.1.1.49 | 748671.3.402_46.peg | -
6-Phosphogluconolactonase | 6-phospho-D-glucono-1,5-lactone + Water -> 6-Phospho-D-gluconate + proton | cytoplasm | 3.1.1.31 | 748671.3.641_32.peg | -
Phosphogluconate Dehydrogenase | 6-Phospho-D-gluconate + Nicotinamide adenine dinucleotide phosphate -> Carbon dioxide + Nicotinamide adenine dinucleotide phosphate - reduced + D-ribulose 5-phosphate(2-) | cytoplasm | 1.1.1.351, 1.1.1.44 | 748671.3.1977_18.peg | -
Ribulose 5-Phosphate 3-Epimerase | D-ribulose 5-phosphate(2-) <-> D-xylulose 5-phosphate(2-) | cytoplasm | 5.1.3.1 | rpe [WP_005719376.1] or LCRIS_RS06615 or LCRIS_RS07890 or WP_013086737.1 or WP_013086863.1 or LCRIS_RS08615 | -
D-Xylulose 5-phosphate D-glyceraldehyde-3-phosphate-lyase | hydrogenphosphate + D-xylulose 5-phosphate(2-) -> Acetyl phosphate + Glyceraldehyde 3-phosphate + Water | cytoplasm | 4.1.2.22 | LCRIS_RS03175 or WP_013086006.1 | -
Ribose-5-Phosphate Isomerase | alpha-D-Ribose 5-phosphate <-> D-ribulose 5-phosphate(2-) | cytoplasm | 5.3.1.6 | 748671.3.1560_39.peg or 748671.3.490_39.peg or 748671.3.576_39.peg | -
glucose 6-phosphate dehydrogenase | D-Glucose 6-phosphate + Nicotinamide adenine dinucleotide phosphate -> 6-phospho-D-glucono-1,5-lactone + proton + Nicotinamide adenine dinucleotide phosphate - reduced | cytoplasm | - | 748671.3.402_46.peg | -
gluconokinase | ATP + D-gluconate -> 6-Phospho-D-gluconate + ADP + proton | cytoplasm | 2.7.1.12 | LCRIS_RS01785 or LCRIS_RS01785 | -
ATP:Sedoheptulose 1-Phosphotransferase | Sedoheptulose + ATP <-> Sedoheptulose 1-phosphate + ADP + proton | cytoplasm | 2.7.1.3 | LCRIS_RS08445 | -
ATPSedoheptulose 7-phosphate 1-phosphotransferase | ATP + Sedoheptulose 7-phosphate -> ADP + proton + Sedoheptulose 1,7-bisphosphate | cytoplasm | 2.7.1.11 | LCRIS_RS05130 or pfkA [WP_005720158.1] or LCRIS_RS09900 or LCRIS_RS09895 | -
Sedoheptulose 1,7-bisphosphate D-glyceraldehyde-3-phosphate-lyase | Sedoheptulose 1,7-bisphosphate <-> Dihydroxyacetone phosphate + D-Erythrose 4-phosphate | cytoplasm | 4.1.2.13 | LCRIS_RS08060 | -
Phosphopentomutase | alpha-D-Ribose 1-phosphate <-> alpha-D-Ribose 5-phosphate | cytoplasm | 5.4.2.-, 5.4.2.2, 5.4.2.7 | LCRIS_RS09395 or pgmB [WP_005720051.1] | -
Phosphoribosylpyrophosphate Synthetase | ATP + alpha-D-Ribose 5-phosphate <-> AMP + proton + 5-Phospho-alpha-D-ribose 1-diphosphate | cytoplasm | 2.7.6.1 | E6A57_RS00575 [WP_013085679.1] or LCRIS_RS01135 or LCRIS_RS00620 or E6A57_RS01165 [WP_005724087.1] | -
Ribokinase | ATP + D-ribose -> ADP + proton + alpha-D-Ribose 5-phosphate | cytoplasm | 2.7.1.15 | WP_013086000.1 or LCRIS_RS03135 | -